# Cardiolipin Biosynthesis CL(11:0/i-17:0/18:2(9Z,11Z)/25:0) (SMP0262814)

Organism: Mus musculus
Category: Metabolite Pathway / Metabolic

## Description
Cardiolipin (CL) is an important component of the inner mitochondrial membrane where it constitutes about 20% of the total lipid composition. It is essential for the optimal function of numerous enzymes that are involved in mitochondrial energy metabolism (Wikipedia). Cardiolipin biosynthesis occurs mainly in the mitochondria, but there also exists an alternative synthesis route for CDP-diacylglycerol that takes place in the endoplasmic reticulum. This second route may supplement this pathway. All membrane-localized enzymes are coloured dark green in the image. First, dihydroxyacetone phosphate (or glycerone phosphate) from glycolysis is used by the cytosolic enzyme glycerol-3-phosphate dehydrogenase [NAD(+)] to synthesize sn-glycerol 3-phosphate. Second, the mitochondrial outer membrane enzyme glycerol-3-phosphate acyltransferase esterifies an acyl-group to the sn-1 position of sn-glycerol 3-phosphate to form 1-acyl-sn-glycerol 3-phosphate (lysophosphatidic acid or LPA). Third, the enzyme 1-acyl-sn-glycerol-3-phosphate acyltransferase converts LPA into phosphatidic acid (PA or 1,2-diacyl-sn-glycerol 3-phosphate) by esterifying an acyl-group to the sn-2 position of the glycerol backbone. PA is then transferred to the inner mitochondrial membrane to continue cardiolipin synthesis. Fourth, magnesium-dependent phosphatidate cytidylyltransferase catalyzes the conversion of PA into CDP-diacylglycerol. Fifth, CDP-diacylglycerol--glycerol-3-phosphate 3-phosphatidyltransferase synthesizes phosphatidylglycerophosphate (PGP). Sixth, phosphatidylglycerophosphatase and protein-tyrosine phosphatase dephosphorylates PGP to form phosphatidylglycerol (PG). Last, cardiolipin synthase catalyzes the synthesis of cardiolipin by transferring a phosphatidyl group from a second CDP-diacylglycerol to PG. It requires a divalent metal cation cofactor.

## References
PMID 3027100, PMID 3755721, PMID 3015943, PMID 1721057, PMID 16682971, PMID 16141072